One subsystem of AGORA2 Escherichia coli MP021017 9, a genome-scale metabolic model of Escherichia coli MP021017 9, version 2.01: 15 reactions and 28 genes.

1. ADP:alpha-D-aldose-1-phosphate adenylyltransferase
   ADP + beta-L-Aldose 1-phosphate <-> ADP-aldose + phosphate  (cytosol)
   Genes: WP_001090361.1

2. Amide hydrolase
   Amide + H2O <-> R total + Ammonium  (cytosol)
   Genes: WP_001428579.1 or ECMP0210179_RS22270

3. cyclic 2,3-diphosphoglycerate synthase
   2,3-bisphosphonato-D-glycerate(5-) + ATP + H+ <-> ADP + Cyclic 2,3-bisphospho-D-glycerate + phosphate  (cytosol)
   Genes: ECMP0210179_RS15520 or WP_001219242.1

4. D-Glyceraldehyde 3-phosphate phosphatase
   L-arginine + Glyceraldehyde 3-phosphate <-> H+ + L-N2-(2-Carboxyethyl)arginine + phosphate  (cytosol)
   Genes: ECMP0210179_RS18115 or WP_000357259.1

5. Carboxylic Acid Dissociation, EC 4.2.1.1
   CO2 + H2O <-> H+ + Bicarbonate  (cytosol)
   Genes: WP_001684623.1 or ECMP0210179_RS01150 or WP_000651599.1 or ECMP0210179_RS01960

6. Peptidylproline Cis-Trans-Isomerase, EC 5.2.1.8
   Peptidylproline-(Omega=0) <-> Peptidylproline-(Omega=180)  (cytosol)
   Genes: WP_001644099.1 or WP_001684659.1

7. S-Adenosyl-L-Methionine:2- (3-Carboxy-3-Aminopropyl)-L-Histidine Methyltransferase, EC 2.1.1.98
   Peptide-2-[3-Carboxy-3-(Methylammonio)Propyl]-L-Histidine + S-Adenosyl-L-homocysteine + H+ <-> Peptide-2-(3-Carboxy-3-Aminopropyl)-L-Histidine + S-Adenosyl-L-methionine  (cytosol)
   Genes: WP_000068701.1

8. alcohol:NAD+ oxidoreductase
   2-Hydroxymethylnaphthalene + NAD+ <-> 2-Naphthaldehyde + H+ + NADH  (cytosol)
   Genes: ECMP0210179_RS20190 or WP_000855625.1 or ECMP0210179_RS24130 or ECMP0210179_RS07865 or ECMP0210179_RS01895 or ECMP0210179_RS06535

9. alcohol:NAD+ oxidoreductase
   1-Hydroxymethylnaphthalene + NAD+ <-> 1-Naphthaldehyde + H+ + NADH  (cytosol)
   Genes: ECMP0210179_RS24130 or ECMP0210179_RS20190 or WP_000855625.1 or ECMP0210179_RS06535 or ECMP0210179_RS01895 or ECMP0210179_RS07865

10. Orthophosphoric-monoester phosphohydrolase (alkaline optimum)
   H2O + Phosphate monoester <-> H+ + alcohol + phosphate  (cytosol)
   Genes: WP_001399521.1

11. NAD+:peptide-diphthamide N-(ADP-D-ribosyl)transferase
   NAD+ + Peptide diphthamide <-> H+ + Nicotinamide + Peptide N-(ADP-D-ribosyl)diphthamide  (cytosol)
   Genes: WP_001412350.1 or ECMP0210179_RS00395

12. primary_alcohol:NAD+ oxidoreductase
   Primary alcohol + NAD+ <-> Aldehyde + H+ + NADH  (cytosol)
   Genes: ECMP0210179_RS07865 or ECMP0210179_RS01895 or ECMP0210179_RS06535 or WP_000855625.1 or ECMP0210179_RS20190 or ECMP0210179_RS24130

13. [Acetyl-CoA carboxylase] phosphate phosphohydrolase
   [Acetyl-CoA carboxylase] phosphate + H2O <-> [Acetyl-CoA carboxylase] + H+ + phosphate  (cytosol)
   Genes: WP_000482891.1 or WP_001684806.1

14. Peroxidase (Multiple Substrates), EC 1.11.1.21, 1.11.1.6, 1.11.1.7
   Hydrogen peroxide + methanol -> formaldehyde + 2 H2O  (cytosol)
   Genes: (ECMP0210179_RS09620 or ECMP0210179_RS22190) or (WP_001199463.1 or ECMP0210179_RS22190)

15. Secondary_alcohol:NAD+ oxidoreductase
   Secondary alcohol + NAD+ <-> H+ + Ketone + NADH  (cytosol)
   Genes: ECMP0210179_RS24130 or WP_000855625.1 or ECMP0210179_RS20190 or ECMP0210179_RS06535 or ECMP0210179_RS01895 or ECMP0210179_RS07865

Subsystem: Miscellaneous